A KEGG organism pathway
Organism: Alteromonas sp. RW2A1 (Prokaryotes > Bacteria > other Gammaproteobacteria > Alteromonas)
Projected from a reference pathway through KEGG orthologs, so not all of it need apply to this organism.

Reaction sequence 1 (genes listed for only part of it):
1. D-Glucose 1-phosphate => UDP-glucose. UTP + D-Glucose 1-phosphate <=> Diphosphate + UDP-glucose (R00289, EC 2.7.7.9). Catalysed by UTP--glucose-1-phosphate uridylyltransferase: BM528_04265.
2. UDP-glucose => Amylose. Reaction R00292. No gene is listed for this step.
3. From the substrate of step 1: D-Glucose 1-phosphate => ADP-glucose. ATP + D-Glucose 1-phosphate <=> Diphosphate + ADP-glucose (R00948, EC 2.7.7.27). Catalysed by glucose-1-phosphate adenylyltransferase: BM528_06480, BM528_17085.
4. ADP-glucose => Amylose. ADP-glucose + Amylose <=> ADP + Amylose (R02421, EC 2.4.1.21). Catalysed by starch synthase: BM528_01230.
5. Amylose <=> Starch (R02110, EC 2.4.1.18). Catalysed by 1,4-alpha-glucan branching enzyme: BM528_11100.

Reaction sequence 2:
1. Starch => D-Glucose 1-phosphate. Starch + Orthophosphate <=> Amylose + D-Glucose 1-phosphate (R02111, EC 2.4.1.1). Catalysed by glycogen phosphorylase: BM528_06940; 4-alpha-glucanotransferase: BM528_11105; pullulanase: BM528_10255.
2. D-Glucose 1-phosphate <=> D-Glucose 6-phosphate (R08639, EC 5.4.2.2). Catalysed by phosphoglucomutase: BM528_06945.

Further reactions:
- Starch => Maltodextrin. Starch + n H2O <=> (n+1) Maltodextrin (R11261, EC 3.2.1.68). Catalysed by isoamylase: BM528_11095.
- D-Glucose => D-Glucose 6-phosphate. ATP + D-Glucose <=> ADP + D-Glucose 6-phosphate (R00299, EC 2.7.1.2). Catalysed by glucokinase: BM528_11125.
- alpha,alpha-Trehalose => D-Glucose. alpha,alpha-Trehalose + H2O <=> 2 D-Glucose (R00010, EC 3.2.1.28). Catalysed by alpha,alpha-trehalase: BM528_01725.
- D-Glucose 6-phosphate <=> D-Fructose 6-phosphate (R00771, EC 5.3.1.9). Catalysed by glucose-6-phosphate isomerase: BM528_14170.
- alpha,alpha-Trehalose => alpha,alpha'-Trehalose 6-phosphate. alpha,alpha-Trehalose + Protein N(pi)-phospho-L-histidine <=> alpha,alpha'-Trehalose 6-phosphate + Protein histidine (R02780, EC 2.7.1.201). Catalysed by sugar PTS system EIIA component: BM528_06880.
- Cellobiose => D-Glucose. Cellobiose + H2O <=> 2 D-Glucose (R00306, EC 3.2.1.21). Catalysed by beta-glucosidase: BM528_16935; beta-glucosidase: BM528_16945.
- Cellodextrin => Cellobiose + D-Glucose. Cellodextrin + (n-2) H2O <=> (n-2) D-Glucose + Cellobiose (R02887, EC 3.2.1.21). Catalysed by beta-glucosidase: BM528_16935; beta-glucosidase: BM528_16945.
- Maltose => Maltose 6'-phosphate. Protein N(pi)-phospho-L-histidine + Maltose <=> Protein histidine + Maltose 6'-phosphate (R04111, EC 2.7.1.208). Catalysed by sugar PTS system EIIA component: BM528_06880.
- Maltose => D-Glucose + Amylose. Amylose + n D-Glucose <=> n Maltose (R05196, EC 2.4.1.25). Catalysed by 4-alpha-glucanotransferase: BM528_11105.
- D-Fructose => D-Fructose 6-phosphate. ATP + D-Fructose <=> ADP + D-Fructose 6-phosphate (R00760, EC 2.7.1.4). Catalysed by fructokinase: BM528_16670.
- Sucrose <=> D-Fructose + D-Glucose 1-phosphate. Sucrose + Orthophosphate <=> D-Fructose + D-Glucose 1-phosphate (R00803, EC 2.4.1.7). Catalysed by sucrose phosphorylase: BM528_05570, BM528_11540.
- Sucrose => D-Fructose + Amylose. Sucrose + Amylose <=> D-Fructose + Amylose (R01823, EC 2.4.1.4). Catalysed by amylosucrase: BM528_16610.
- UDP-glucose => Cellulose. UDP-glucose + Cellulose <=> UDP + Cellulose (R02889, EC 2.4.1.12). Catalysed by cellulose synthase (UDP-forming): BM528_15315.
- beta-D-Glucoside => D-Glucose. beta-D-Glucoside + H2O <=> D-Glucose + ROH (R03527, EC 3.2.1.21). Catalysed by beta-glucosidase: BM528_16935; beta-glucosidase: BM528_16945.

The pathway described above: Starch and sucrose metabolism - Alteromonas sp. RW2A1
KEGG pathway altr00500
Class: Metabolism > Carbohydrate metabolism

Modules complete in this genome:
- Glycogen degradation, glycogen => glucose-6P (M00855)
- Glycogen biosynthesis, glucose-1P => glycogen/starch (M00854)
